# Cardiolipin Biosynthesis CL(18:0/16:0/18:2(9Z,12Z)/16:0) (SMP0027950, PW028827)

Organism: Homo sapiens
Category: Metabolite Pathway / Metabolic

## Description
Cardiolipin (CL) is an important component of the inner mitochondrial membrane where it constitutes about 20% of the total lipid composition. It is essential for the optimal function of numerous enzymes that are involved in mitochondrial energy metabolism. (Wikipedia) Cardiolipin biosynthesis occurs mainly in the mitochondria, but there also exists an alternative synthesis route for CDP-diacylglycerol that takes place in the endoplasmic reticulum. This second route may supplement this pathway. All membrane-localized enzymes are coloured dark green in the image. First, dihydroxyacetone phosphate (or glycerone phosphate) from glycolysis is used by the cytosolic enzyme glycerol-3-phosphate dehydrogenase [NAD(+)] to synthesize sn-glycerol 3-phosphate. Second, the mitochondrial outer membrane enzyme glycerol-3-phosphate acyltransferase esterifies an acyl-group to the sn-1 position of sn-glycerol 3-phosphate to form 1-acyl-sn-glycerol 3-phosphate (lysophosphatidic acid or LPA). Third, the enzyme 1-acyl-sn-glycerol-3-phosphate acyltransferase converts LPA into phosphatidic acid (PA or 1,2-diacyl-sn-glycerol 3-phosphate) by esterifying an acyl-group to the sn-2 position of the glycerol backbone. PA is then transferred to the inner mitochondrial membrane to continue cardiolipin synthesis. Fourth, magnesium-dependent phosphatidate cytidylyltransferase catalyzes the conversion of PA into CDP-diacylglycerol. Fifth, CDP-diacylglycerol--glycerol-3-phosphate 3-phosphatidyltransferase synthesizes phosphatidylglycerophosphate (PGP). Sixth, phosphatidylglycerophosphatase and protein-tyrosine phosphatase dephosphorylates PGP to form phosphatidylglycerol (PG). Last, cardiolipin synthase catalyzes the synthesis of cardiolipin by transferring a phosphatidyl group from a second CDP-diacylglycerol to PG. It requires a divalent metal cation cofactor.

## Proteins
Phosphatidate cytidylyltransferase 2 (CDS2, O95674); Cardiolipin synthase (CRLS1, Q9UJA2); CDP-diacylglycerol--glycerol-3-phosphate 3-phosphatidyltransferase, mitochondrial (PGS1, Q32NB8); Glycerol-3-phosphate acyltransferase 1, mitochondrial (GPAM, Q9HCL2); Glycerol-3-phosphate dehydrogenase [NAD(+)], cytoplasmic (GPD1, P21695); Phosphatidylglycerophosphatase and protein-tyrosine phosphatase 1 (PTPMT1, Q8WUK0); 1-acyl-sn-glycerol-3-phosphate acyltransferase epsilon (AGPAT5, Q9NUQ2)

## Metabolites
CDP-DG(18:0/16:0); CDP-DG(18:2(9Z,12Z)/16:0); CL(18:0/16:0/18:2(9Z,12Z)/16:0); Coenzyme A; Cytidine monophosphate; Cytidine triphosphate; Dihydroxyacetone phosphate; Glycerol 3-phosphate; Hydrogen Ion; LPA(18:0/0:0); NAD; NADH; PA(18:0/16:0); PG(18:0/16:0); PGP(18:0/16:0); Palmityl-CoA; Phosphate; Pyrophosphate; Stearoyl-CoA; Water

## Reactions
1. NADH + Dihydroxyacetone phosphate + Hydrogen Ion => NAD + Glycerol 3-phosphate; catalyst: Glycerol-3-phosphate dehydrogenase [NAD(+)], cytoplasmic (GPD1)
2. Stearoyl-CoA + Glycerol 3-phosphate => Coenzyme A + LPA(18:0/0:0); catalyst: Glycerol-3-phosphate acyltransferase 1, mitochondrial (GPAM)
3. LPA(18:0/0:0) + Palmityl-CoA => Coenzyme A + PA(18:0/16:0); catalyst: 1-acyl-sn-glycerol-3-phosphate acyltransferase epsilon (AGPAT5)
4. Cytidine triphosphate + PA(18:0/16:0) => Pyrophosphate + CDP-DG(18:0/16:0); catalyst: Phosphatidate cytidylyltransferase 2 (CDS2); EC 2.7.7.41
5. CDP-DG(18:0/16:0) + Glycerol 3-phosphate => Cytidine monophosphate + PGP(18:0/16:0); catalyst: CDP-diacylglycerol--glycerol-3-phosphate 3-phosphatidyltransferase, mitochondrial (PGS1); EC 2.7.8.5
6. Water + PGP(18:0/16:0) => PG(18:0/16:0) + Phosphate; catalyst: Phosphatidylglycerophosphatase and protein-tyrosine phosphatase 1 (PTPMT1)
7. CDP-DG(18:2(9Z,12Z)/16:0) + PG(18:0/16:0) => Cytidine monophosphate + CL(18:0/16:0/18:2(9Z,12Z)/16:0); catalyst: Cardiolipin synthase (CRLS1)

## Linked pathways
Glycolysis via Dihydroxyacetone phosphate

## References
PMID 16678169, PMID 21173190, PMID 22409430, PMID 18238778, PMID 16460752, PMID 24549054, PMID 7772607, PMID 14702039, PMID 17974005